One subsystem of 2702.469 (emmamglass/bacterialvaginosis_interactions), a genome-scale metabolic model of Gardnerella vaginalis: 13 reactions and 16 genes.
The model file names no subsystems; reactions are grouped by the subsystem or pathway that their identifiers have in BiGG, VMH, KEGG or MetaCyc, so a group may be only a fragment of its pathway.
The model names genes by KEGG entries, such as mbj:KQ51_01759. These are probably homologs, not this organism's own genes.

- D-Ribose + ATP <=> ribose-5-phosphate + ADP + H+ in the cytosol. Ribokinase (EC 2.7.1.15), encoded by mbj:KQ51_01759 or gvh:HMPREF9231_0377 or gvg:HMPREF0421_20202.
- ATP + ribose-5-phosphate <=> AMP + H+ + PRPP in the cytosol. 5-phosphoribose pyrophosphorylase (EC 2.7.6.1), encoded by gvh:HMPREF9231_0378 or gvh:HMPREF9231_0708.
- ribose-5-phosphate <=> D-Ribulose5-phosphate in the cytosol. 5-phosphoribose isomerase (EC 5.3.1.6), encoded by gvh:HMPREF9231_1170.
- 6-Phospho-D-gluconate + NADP <=> D-Ribulose5-phosphate + NADPH + CO2 in the cytosol. Phosphogluconate Dehydrogenase (Decarboxylating) (EC 1.1.1.351, 1.1.1.44), encoded by gvg:HMPREF0421_21329 or snu:SPNA45_01674.
- D-Ribulose5-phosphate <=> D-Xylulose5-phosphate in the cytosol. Erythrose-4-Phosphate Epimerase (EC 5.1.3.1), encoded by gvh:HMPREF9231_0758.
- D-Xylulose5-phosphate + alpha-D-Ribose 5-phosphate <=> Sedoheptulose7-phosphate + Glyceraldehyde3-phosphate in the cytosol. Transketolase (EC 2.2.1.1), encoded by gva:HMPREF0424_0902 or apv:Apar_0129.
- D-Xylulose5-phosphate + D-Erythrose4-phosphate <=> Glyceraldehyde3-phosphate + 6-O-phosphonato-beta-D-fructofuranose in the cytosol. D-Fructose 6-phosphate:D-glyceraldehyde-3-phosphate glycolaldehyde transferase (EC 2.2.1.1), encoded by gva:HMPREF0424_0902 or apv:Apar_0129.
- Glyceraldehyde3-phosphate + Sedoheptulose7-phosphate <=> D-Erythrose4-phosphate + 6-O-phosphonato-beta-D-fructofuranose in the cytosol. TRANSALDOL-RXN (EC 2.2.1.2), no gene assigned.
- Phosphate + D-Xylulose5-phosphate => H2O + Glyceraldehyde3-phosphate + Acetylphosphate in the cytosol. D-Xylulose 5-Phosphate D-Glyceraldehyde-3-Phosphate-Lyase (Adding Phosphate; Acetyl-Phosphate-Forming) (EC 4.1.2.22, 4.1.2.9), encoded by gvg:HMPREF0421_20576.
- deoxyribose-5-phosphate + ADP + H+ <=> Thyminose + ATP in the cytosol. Deoxyribokinase (EC 2.7.1.15), encoded by mbj:KQ51_01759 or gvh:HMPREF9231_0377 or gvg:HMPREF0421_20202.
- NADP + beta-D-Glucose 6-phosphate <=> NADPH + H+ + 6-phospho-D-glucono-1-5-lactone in the cytosol. 6-phosphoglucose dehydrogenase (EC 1.1.1.49), encoded by gvg:HMPREF0421_21326.
- 6-phospho-D-glucono-1-5-lactone + H2O <=> H+ + 6-Phospho-D-gluconate in the cytosol. 6-Phosphogluconolactonase (EC 3.1.1.31), encoded by gvg:HMPREF0421_21328.
- Ribose 1-phosphate <=> alpha-D-Ribose 5-phosphate in the cytosol. Phosphoglucomutase (EC 5.4.2.2, 5.4.2.7), encoded by stur:STURON_00823 or gva:HMPREF0424_0298.

Genes: mbj:KQ51_01759, gvh:HMPREF9231_0377, gvg:HMPREF0421_20202, gvh:HMPREF9231_0378, gvh:HMPREF9231_0708, gvg:HMPREF0421_21329, snu:SPNA45_01674, gvh:HMPREF9231_1170, gvg:HMPREF0421_21328, gvg:HMPREF0421_21326, stur:STURON_00823, gva:HMPREF0424_0298, gvh:HMPREF9231_0758, gva:HMPREF0424_0902, apv:Apar_0129, gvg:HMPREF0421_20576

Subsystem: Pentose phosphate pathway